Pathway: Nucleotide excision repair - Streptococcus salivarius NCTC 8618
KEGG pathway strs03420
Organism: Streptococcus salivarius NCTC 8618 (Prokaryotes > Bacteria > Bacilli > Streptococcus)
Genes are placed on KEGG's reference pathway by orthology. The organism may not use every step.
Class: Genetic Information Processing > Replication and repair

## Genes
- SSAL8618_00030: transcription-repair coupling factor [K03723; EC 5.6.2.4]
- SSAL8618_08945: excinuclease ABC subunit A [K03701]
- SSAL8618_07645: excinuclease ABC subunit B [K03702]
- SSAL8618_06390: excinuclease ABC subunit C [K03703]
- SSAL8618_05520: ATP-dependent DNA helicase PcrA [K03657; EC 5.6.2.4]
- SSAL8618_00645: RNA helicase [K03657; EC 5.6.2.4]
- SSAL8618_09000: DNA polymerase I [K02335; EC 2.7.7.7]
- ligA (SSAL8618_07930): NAD-dependent DNA ligase LigA [K01972; EC 6.5.1.2]
